# De Novo Triacylglycerol Biosynthesis TG(18:0/20:1(11Z)/22:4(7Z,10Z,13Z,16Z)) (SMP0018500, PW019375)

Organism: Homo sapiens
Category: Metabolic

## Reactions and transport
1. NADH + Dihydroxyacetone phosphate + Hydrogen Ion => NAD + Glycerol 3-phosphate; enzyme: Glycerol-3-phosphate dehydrogenase [NAD(+)], cytoplasmic (GPD1)
2. Stearoyl-CoA + Glycerol 3-phosphate => Coenzyme A + LPA(18:0/0:0); enzyme: Glycerol-3-phosphate acyltransferase 1, mitochondrial (GPAM)
3. LPA(18:0/0:0) + Gondoyl-CoA => Coenzyme A + PA(18:0/20:1(11Z)); enzyme: 1-acyl-sn-glycerol-3-phosphate acyltransferase alpha (AGPAT1)
4. Water + PA(18:0/20:1(11Z)) => Phosphate + DG(18:0/20:1(11Z)/0:0); enzyme: Phosphatidate phosphatase LPIN1 (LPIN1)
5. Adrenoyl-CoA + DG(18:0/20:1(11Z)/0:0) => Coenzyme A + TG(18:0/20:1(11Z)/22:4(7Z,10Z,13Z,16Z)); enzyme: Diacylglycerol O-acyltransferase 1 (DGAT1)

## Linked pathways
Glycolysis via Dihydroxyacetone phosphate

## Proteins
Glycerol-3-phosphate acyltransferase 1, mitochondrial (GPAM, Q9HCL2); Glycerol-3-phosphate dehydrogenase [NAD(+)], cytoplasmic (GPD1, P21695); 1-acyl-sn-glycerol-3-phosphate acyltransferase alpha (AGPAT1, Q99943); Diacylglycerol O-acyltransferase 1 (DGAT1, O75907); Phosphatidate phosphatase LPIN1 (LPIN1, Q14693)

## Metabolites
Adrenoyl-CoA; Coenzyme A; DG(18:0/20:1(11Z)/0:0); Dihydroxyacetone phosphate; Glycerol 3-phosphate; Gondoyl-CoA; Hydrogen Ion; LPA(18:0/0:0); NAD; NADH; PA(18:0/20:1(11Z)); Phosphate; Stearoyl-CoA; TG(18:0/20:1(11Z)/22:4(7Z,10Z,13Z,16Z)); Water

## Description
A triglyceride (TG, triacylglycerol, TAG, or triacylglyceride) is an ester derived from glycerol and three fatty acids. Triglycerides are the main constituents of body fat in humans and other animals, as well as vegetable fat. They are also present in the blood to enable the bidirectional transference of adipose fat and blood glucose from the liver, and are a major component of human skin oils. (Wikipedia) De novo biosynthesis of triglycerides is also known as the phosphatidic acid pathway, and it is mainly associated with the liver and adipose tissue. All membrane-localized enzymes are coloured dark green in the image. First, dihydroxyacetone phosphate (or glycerone phosphate) from glycolysis is used by the cytosolic enzyme glycerol-3-phosphate dehydrogenase [NAD(+)] to synthesize sn-glycerol 3-phosphate. Second, the mitochondrial outer membrane enzyme glycerol-3-phosphate acyltransferase esterifies an acyl-group to the sn-1 position of sn-glycerol 3-phosphate to form 1-acyl-sn-glycerol 3-phosphate (lysophosphatidic acid or LPA). The next three steps are localized to the endoplasmic reticulum membrane. The enzyme 1-acyl-sn-glycerol-3-phosphate acyltransferase converts LPA into phosphatidic acid (1,2-diacyl-sn-glycerol 3-phosphate) by esterifying an acyl-group to the sn-2 position of the glycerol backbone. Next, magnesium-dependent phosphatidate phosphatase catalyzes the conversion of phosphatidic acid into diacylglycerol. Last, the enzyme diacylglycerol O-acyltransferase synthesizes triacylglycerol from diacylglycerol and a fatty acyl-CoA.

## References
PMID 18238778, PMID 21873652, PMID 16214399, PMID 8944226, PMID 24549054, PMID 7772607, PMID 14702039, PMID 17974005